Glycine, serine and threonine metabolism in Prevotella sp. 885
Subsystem of 2022527.0 (lanl/friendlyNets), a genome-scale metabolic model of Prevotella sp. 885. It holds 19 reactions and 21 genes.
The model file names no subsystems; reactions are grouped by the subsystem or pathway that their identifiers have in BiGG, VMH, KEGG or MetaCyc, so a group may be only a fragment of its pathway.

reaction | equation | compartment | EC | gene rule | PMID
rxn00337_c0: ATP:L-aspartate 4-phosphotransferase | ATP + L-Aspartate <-> 4-Phospho-L-aspartate + ADP | cytosol | 2.7.2.4 | WP_094880656.1 or WP_094881211.1 | -
rxn01643_c0: L-Aspartate-4-semialdehyde:NADP+ oxidoreductase (phosphorylating) | NADPH + H+ + 4-Phospho-L-aspartate -> NADP + Phosphate + L-Aspartate4-semialdehyde | cytosol | 1.2.1.11 | WP_094879673.1 | -
rxn01301_c0: L-Homoserine:NAD+ oxidoreductase | L-Homoserine + NAD <-> NADH + H+ + L-Aspartate4-semialdehyde | cytosol | 1.1.1.3 | WP_094880656.1 | -
rxn01302_c0: L-Homoserine:NADP+ oxidoreductase | NADP + L-Homoserine <-> NADPH + H+ + L-Aspartate4-semialdehyde | cytosol | 1.1.1.3 | WP_094880656.1 | -
rxn01102_c0: ATP:(R)-glycerate 3-phosphotransferase | Glycerate + ATP -> 3-Phosphoglycerate + ADP + H+ | cytosol | 2.7.1.31 | WP_094879896.1 | -
rxn01101_c0: 3-Phospho-D-glycerate:NAD+ 2-oxidoreductase | NAD + 3-Phosphoglycerate <-> 3-Phosphonooxypyruvate + NADH + H+ | cytosol | 1.1.1.95 | WP_094879525.1 or WP_094880689.1 | -
rxn02914_c0: 3-Phosphoserine:2-oxoglutarate aminotransferase | 2-Oxoglutarate + phosphoserine <-> L-Glutamate + 3-Phosphonooxypyruvate | cytosol | 2.6.1.52 | WP_094879524.1 | -
rxn00420_c0: O-phospho-L-serine phosphohydrolase | phosphoserine + H2O -> Phosphate + L-Serine | cytosol | 3.1.3.3 | WP_094880183.1 or WP_094881129.1 | -
rxn00165_c0: L-serine ammonia-lyase | L-Serine -> Pyruvate + NH3 | cytosol | 4.2.1.13, 4.3.1.17, 4.3.1.19 | (WP_094881104.1 and WP_094881104.1) or WP_094879388.1 | -
rxn00692_c0: 5,10-Methylenetetrahydrofolate:glycine hydroxymethyltransferase | H2O + Glycine + 5-10-Methylenetetrahydrofolate <-> Tetrahydrofolate + L-Serine | cytosol | 2.1.2.1 | WP_094881808.1 | -
rxn06600_c0: S-aminomethyldihydrolipoylprotein:(6S)-tetrahydrofolate aminomethyltransferase (ammonia-forming) | Tetrahydrofolate + S-Aminomethyldihydrolipoylprotein -> NH3 + 5-10-Methylenetetrahydrofolate + Dihydrolipolprotein | cytosol | 2.1.2.10 | WP_094879489.1 and WP_094879490.1 | -
rxn06493_c0: dihydrolipoylprotein:NAD+ oxidoreductase | Dihydrolipolprotein + NAD <-> Lipoylprotein + NADH + H+ | cytosol | 1.8.1.4 | WP_094879486.1 | -
rxn06377_c0: glycine:lipoylprotein oxidoreductase (decarboxylating and acceptor-aminomethylating) | Glycine + H+ + Lipoylprotein -> S-Aminomethyldihydrolipoylprotein + CO2 | cytosol | 1.4.4.2 | WP_094879488.1 or WP_094879487.1 | -
rxn01069_c0: O-phospho-L-homoserine phosphate-lyase (adding water;L-threonine-forming) | O-Phospho-L-homoserine + H2O -> Phosphate + L-Threonine | cytosol | 4.2.3.1, 4.2.99.2 | WP_094880658.1 | -
rxn00737_c0: L-threonine ammonia-lyase (2-oxobutanoate-forming) | L-Threonine -> 2-Oxobutyrate + NH3 | cytosol | 4.3.1.19 | WP_094879388.1 | -
rxn01068_c0: L-Threonine:NAD+ oxidoreductase | NAD + L-Threonine <-> L-2-Amino-acetoacetate + NADH + H+ | cytosol | 1.1.1.103 | WP_094880037.1 | -
rxn10770_c0: choline dehydrogenase | Choline + NAD <-> Betaine aldehyde + NADH + H+ | cytosol | 1.1.1.1 | WP_094880590.1 | -
rxn00274_c0: Acetyl-CoA:glycine C-acetyltransferase | Acetyl-CoA + Glycine -> CoA + L-2-Amino-acetoacetate | cytosol | 2.3.1.29 | WP_094880038.1 | -
rxn00599_c0: Succinyl-CoA:glycine C-succinyl-transferase(decarboxylating) | Glycine + H+ + Succinyl-CoA -> CoA + CO2 + 5-Aminolevulinate | cytosol | 2.3.1.37 | - | -